AGORA 1.03 Prevotella timonensis CRIS 5C-B1: Urea cycle
Organism: Prevotella timonensis CRIS 5C-B1
3 reactions and 2 genes.

- L-Glutamate 5-semialdehyde -> 1-Pyrroline-5-carboxylate + H2O + H+ in the cytosol. L-Glutamate 5-Semialdehyde Dehydratase (Spontaneous), encoded by unknown gene.
- H+ + Ornithine -> CO2 + Putrescine in the cytosol. Ornithine Decarboxylase (EC 4.1.1.17), encoded by g.2933.peg.1183.
- 2-oxoglutaramate + H2O -> 2-Oxoglutarate + Ammonium in the cytosol. 2-Oxoglutaramate Amidohydrolase (EC 3.5.1.111, 3.5.1.3), encoded by g.2933.peg.1287.